De Novo Triacylglycerol Biosynthesis TG(18:1(11Z)/18:1(11Z)/18:1(11Z)) (SMP0066097, PW067107)

Organism: Mus musculus
Category: Metabolic

Reactions and transport
1. NADH + Dihydroxyacetone phosphate + Hydrogen Ion => NAD + Glycerol 3-phosphate; catalysed by Glycerol-3-phosphate dehydrogenase [NAD(+)], cytoplasmic (Gpd1)
2. Glycerol 3-phosphate + cis-Vaccenoyl-CoA => Coenzyme A + LPA(18:1(11Z)/0:0); catalysed by Glycerol-3-phosphate acyltransferase 1, mitochondrial (Gpam)
3. Transport: LPA(18:1(11Z)/0:0) [Mitochondrial Outer Membrane] => LPA(18:1(11Z)/0:0) [Endoplasmic Reticulum Membrane]
4. LPA(18:1(11Z)/0:0) + cis-Vaccenoyl-CoA => Coenzyme A + PA(18:1(11Z)/18:1(11Z)); catalysed by 1-acyl-sn-glycerol-3-phosphate acyltransferase beta (Agpat2)
5. Water + PA(18:1(11Z)/18:1(11Z)) => Phosphate + DG(18:1(11Z)/18:1(11Z)/0:0); catalysed by Phosphatidate phosphatase LPIN1 (Lpin1)
6. DG(18:1(11Z)/18:1(11Z)/0:0) + cis-Vaccenoyl-CoA => Coenzyme A + TG(18:1(11Z)/18:1(11Z)/18:1(11Z)); catalysed by Diacylglycerol O-acyltransferase 1 (Dgat1)

Linked pathways
Glycolysis via Dihydroxyacetone phosphate

Proteins
Diacylglycerol O-acyltransferase 1 (Dgat1, Q9Z2A7); Glycerol-3-phosphate acyltransferase 1, mitochondrial (Gpam, Q61586); Phosphatidate phosphatase LPIN1 (Lpin1, Q91ZP3); 1-acyl-sn-glycerol-3-phosphate acyltransferase beta (Agpat2, Q8K3K7); Glycerol-3-phosphate dehydrogenase [NAD(+)], cytoplasmic (Gpd1, P13707)

Metabolites
Coenzyme A; DG(18:1(11Z)/18:1(11Z)/0:0); Dihydroxyacetone phosphate; Glycerol 3-phosphate; Hydrogen Ion; LPA(18:1(11Z)/0:0); NAD; NADH; PA(18:1(11Z)/18:1(11Z)); Phosphate; TG(18:1(11Z)/18:1(11Z)/18:1(11Z)); Water; cis-Vaccenoyl-CoA

Description
A triglyceride (TG, triacylglycerol, TAG, or triacylglyceride) is an ester derived from glycerol and three fatty acids. Triglycerides are the main constituents of body fat in humans and other animals, as well as vegetable fat. They are also present in the blood to enable the bidirectional transference of adipose fat and blood glucose from the liver, and are a major component of human skin oils (Wikipedia). De novo biosynthesis of triglycerides is also known as the phosphatidic acid pathway, and it is mainly associated with the liver and adipose tissue. All membrane-localized enzymes are coloured dark green in the image. First, dihydroxyacetone phosphate (or glycerone phosphate) from glycolysis is used by the cytosolic enzyme glycerol-3-phosphate dehydrogenase [NAD(+)] to synthesize sn-glycerol 3-phosphate. Second, the mitochondrial outer membrane enzyme glycerol-3-phosphate acyltransferase esterifies an acyl-group to the sn-1 position of sn-glycerol 3-phosphate to form 1-acyl-sn-glycerol 3-phosphate (lysophosphatidic acid or LPA). The next three steps are localized to the endoplasmic reticulum membrane. The enzyme 1-acyl-sn-glycerol-3-phosphate acyltransferase converts LPA into phosphatidic acid (1,2-diacyl-sn-glycerol 3-phosphate) by esterifying an acyl-group to the sn-2 position of the glycerol backbone. Next, magnesium-dependent phosphatidate phosphatase catalyzes the conversion of phosphatidic acid into diacylglycerol. Last, the enzyme diacylglycerol O-acyltransferase synthesizes triacylglycerol from diacylglycerol and a fatty acyl-CoA.